Lactobacillus agilis strain UMNLA3 (Tjmoutinho/Lactobacillus): Amino sugar and nucleotide sugar metabolism
Organism: Ligilactobacillus agilis
14 reactions and 16 genes.
The model file names no subsystems; reactions are grouped by the subsystem or pathway that their identifiers have in BiGG, VMH, KEGG or MetaCyc, so a group may be only a fragment of its pathway.

- CDPparatose ⇌ CDPtyvelose in the cytosol. CDP-3,6-dideoxy-D-glucose 2-epimerase (EC 5.1.3.10), encoded by 1601_._12_._peg_._1864.
- N-Acetyl-D-glucosamine 6-phosphate ⇌ N-Acetyl-D-glucosamine1-phosphate in the cytosol. N-Acetyl-D-glucosamine 1-phosphate 1,6-phosphomutase (EC 5.4.2.3), encoded by 1601_._12_._peg_._387.
- UTP + N-Acetyl-D-glucosamine1-phosphate ⇌ PPi + UDP-N-acetylglucosamine in the cytosol. UTP:N-acetyl-alpha-D-glucosamine-1-phosphate uridylyltransferase (EC 2.7.7.23), encoded by (1601_._12_._peg_._169 and 1601_._12_._peg_._169) or 1601_._12_._peg_._16.
- H2O + UDP-N-acetylglucosamine → UDP + N-Acetyl-D-mannosamine in the cytosol. UDP-N-acetyl-D-glucosamine 2-epimerase (EC 3.2.1.183, 5.1.3.14), encoded by 1601_._12_._peg_._1864.
- UDP-N-acetylglucosamine ⇌ UDP-N-acetyl-D-galactosamine in the cytosol. UDP-N-acetyl-D-glucosamine 4-epimerase (EC 5.1.3.2, 5.1.3.7), encoded by 1601_._12_._peg_._2192 or 1601_._12_._peg_._256.
- UDP-N-acetylglucosamine ⇌ UDP-N-acetyl-D-mannosamine in the cytosol. UDP-N-acetyl-D-glucosamine 2-epimerase (EC 5.1.3.14), encoded by 1601_._12_._peg_._1864.
- UDP-N-acetylglucosamine + Phosphoenolpyruvate ⇌ Phosphate + UDP-N-acetylglucosamine enolpyruvate in the cytosol. Phosphoenolpyruvate:UDP-N-acetyl-D-glucosamine 1-carboxyvinyl-transferase (EC 2.5.1.7), encoded by 1601_._12_._peg_._1884 or 1601_._12_._peg_._975.
- NADP + UDP-MurNAc ⇌ NADPH + H+ + UDP-N-acetylglucosamine enolpyruvate in the cytosol. UDP-N-acetylmuramate:NADP+ oxidoreductase (EC 1.1.1.158, 1.3.1.98), encoded by 1601_._12_._peg_._24.
- H2O + N-Acetyl-D-glucosamine 6-phosphate ⇌ Acetate + D-Glucosamine phosphate in the cytosol. N-Acetyl-D-glucosamine-6-phosphate amidohydrolase (EC 3.5.1.25), encoded by 1601_._12_._peg_._2186.
- H2O + D-Glucosamine phosphate → NH3 + D-fructose-6-phosphate in the cytosol. D-glucosamine-6-phosphate aminohydrolase (ketol isomerizing) (EC 3.5.99.6), encoded by 1601_._12_._peg_._162.
- D-Glucosamine1-phosphate ⇌ D-Glucosamine phosphate in the cytosol. D-Glucosamine 1-phosphate 1,6-phosphomutase (EC 5.4.2.10), encoded by 1601_._12_._peg_._20 or 1601_._12_._peg_._2193 or 1601_._12_._peg_._347.
- N-Acetyl-D-glucosamine 6-phosphate ⇌ N-Acetylmannosamine 6-phosphate in the cytosol. N-Acetyl-D-glucosamine 6-phosphate 2-epimerase (EC 5.1.3.9), encoded by 1601_._12_._peg_._455.
- Acetyl-CoA + D-Glucosamine1-phosphate → CoA + H+ + N-Acetyl-D-glucosamine1-phosphate in the cytosol. Acetyl-CoA:D-glucosamine-1-phosphate N-acetyltransferase (EC 2.3.1.157), encoded by 1601_._12_._peg_._169 and 1601_._12_._peg_._169.
- ATP + D-Galacturonate ⇌ ADP + H+ + D-Galacturonate 1-phosphate in the cytosol. ATP:D-galacturonate 1-phosphotransferase (EC 2.7.1.44), encoded by 1601_._12_._peg_._2073.

Genes: 1601_._12_._peg_._1864, 1601_._12_._peg_._2192, 1601_._12_._peg_._256, 1601_._12_._peg_._387, 1601_._12_._peg_._2186, 1601_._12_._peg_._162, 1601_._12_._peg_._455, 1601_._12_._peg_._24, 1601_._12_._peg_._1884, 1601_._12_._peg_._975, 1601_._12_._peg_._169, 1601_._12_._peg_._2073, 1601_._12_._peg_._20, 1601_._12_._peg_._2193, 1601_._12_._peg_._347, 1601_._12_._peg_._16